Cardiolipin Biosynthesis CL(18:1(11Z)/18:2(9Z,12Z)/22:5(7Z,10Z,13Z,16Z,19Z)/18:1(9Z)) (SMP0028707, PW029584)

Organism: Homo sapiens
Category: Metabolite Pathway / Metabolic

Summary:
Cardiolipin (CL) is an important component of the inner mitochondrial membrane where it constitutes about 20% of the total lipid composition. It is essential for the optimal function of numerous enzymes that are involved in mitochondrial energy metabolism. (Wikipedia) Cardiolipin biosynthesis occurs mainly in the mitochondria, but there also exists an alternative synthesis route for CDP-diacylglycerol that takes place in the endoplasmic reticulum. This second route may supplement this pathway. All membrane-localized enzymes are coloured dark green in the image. First, dihydroxyacetone phosphate (or glycerone phosphate) from glycolysis is used by the cytosolic enzyme glycerol-3-phosphate dehydrogenase [NAD(+)] to synthesize sn-glycerol 3-phosphate. Second, the mitochondrial outer membrane enzyme glycerol-3-phosphate acyltransferase esterifies an acyl-group to the sn-1 position of sn-glycerol 3-phosphate to form 1-acyl-sn-glycerol 3-phosphate (lysophosphatidic acid or LPA). Third, the enzyme 1-acyl-sn-glycerol-3-phosphate acyltransferase converts LPA into phosphatidic acid (PA or 1,2-diacyl-sn-glycerol 3-phosphate) by esterifying an acyl-group to the sn-2 position of the glycerol backbone. PA is then transferred to the inner mitochondrial membrane to continue cardiolipin synthesis. Fourth, magnesium-dependent phosphatidate cytidylyltransferase catalyzes the conversion of PA into CDP-diacylglycerol. Fifth, CDP-diacylglycerol--glycerol-3-phosphate 3-phosphatidyltransferase synthesizes phosphatidylglycerophosphate (PGP). Sixth, phosphatidylglycerophosphatase and protein-tyrosine phosphatase dephosphorylates PGP to form phosphatidylglycerol (PG). Last, cardiolipin synthase catalyzes the synthesis of cardiolipin by transferring a phosphatidyl group from a second CDP-diacylglycerol to PG. It requires a divalent metal cation cofactor.

Reactions and transport:
1. NADH + Dihydroxyacetone phosphate + Hydrogen Ion => NAD + Glycerol 3-phosphate; catalysed by Glycerol-3-phosphate dehydrogenase [NAD(+)], cytoplasmic (GPD1)
2. Glycerol 3-phosphate + cis-Vaccenoyl-CoA => Coenzyme A + LPA(18:1(11Z)/0:0); catalysed by Glycerol-3-phosphate acyltransferase 1, mitochondrial (GPAM)
3. Linoleoyl-CoA + LPA(18:1(11Z)/0:0) => Coenzyme A + PA(18:1(11Z)/18:2(9Z,12Z)); catalysed by 1-acyl-sn-glycerol-3-phosphate acyltransferase epsilon (AGPAT5)
4. PA(18:1(11Z)/18:2(9Z,12Z)) + Cytidine triphosphate => CDP-DG(18:1(11Z)/18:2(9Z,12Z)) + Pyrophosphate; catalysed by Phosphatidate cytidylyltransferase 2 (CDS2); EC 2.7.7.41
5. CDP-DG(18:1(11Z)/18:2(9Z,12Z)) + Glycerol 3-phosphate => Cytidine monophosphate + PGP(18:1(11Z)/18:2(9Z,12Z)); catalysed by CDP-diacylglycerol--glycerol-3-phosphate 3-phosphatidyltransferase, mitochondrial (PGS1); EC 2.7.8.5
6. PGP(18:1(11Z)/18:2(9Z,12Z)) + Water => PG(18:1(11Z)/18:2(9Z,12Z)) + Phosphate; catalysed by Phosphatidylglycerophosphatase and protein-tyrosine phosphatase 1 (PTPMT1)
7. CDP-DG(22:5(7Z,10Z,13Z,16Z,19Z)/18:1(9Z)) + PG(18:1(11Z)/18:2(9Z,12Z)) => Cytidine monophosphate + CL(18:1(11Z)/18:2(9Z,12Z)/22:5(7Z,10Z,13Z,16Z,19Z)/18:1(9Z)); catalysed by Cardiolipin synthase (CRLS1)

Linked pathways:
Glycolysis via Dihydroxyacetone phosphate

Proteins:
Phosphatidate cytidylyltransferase 2 (CDS2, O95674); Cardiolipin synthase (CRLS1, Q9UJA2); CDP-diacylglycerol--glycerol-3-phosphate 3-phosphatidyltransferase, mitochondrial (PGS1, Q32NB8); Glycerol-3-phosphate acyltransferase 1, mitochondrial (GPAM, Q9HCL2); Glycerol-3-phosphate dehydrogenase [NAD(+)], cytoplasmic (GPD1, P21695); Phosphatidylglycerophosphatase and protein-tyrosine phosphatase 1 (PTPMT1, Q8WUK0); 1-acyl-sn-glycerol-3-phosphate acyltransferase epsilon (AGPAT5, Q9NUQ2)

Metabolites:
CDP-DG(18:1(11Z)/18:2(9Z,12Z)); CDP-DG(22:5(7Z,10Z,13Z,16Z,19Z)/18:1(9Z)); CL(18:1(11Z)/18:2(9Z,12Z)/22:5(7Z,10Z,13Z,16Z,19Z)/18:1(9Z)); Coenzyme A; Cytidine monophosphate; Cytidine triphosphate; Dihydroxyacetone phosphate; Glycerol 3-phosphate; Hydrogen Ion; LPA(18:1(11Z)/0:0); Linoleoyl-CoA; NAD; NADH; PA(18:1(11Z)/18:2(9Z,12Z)); PG(18:1(11Z)/18:2(9Z,12Z)); PGP(18:1(11Z)/18:2(9Z,12Z)); Phosphate; Pyrophosphate; Water; cis-Vaccenoyl-CoA

References:
PMID 16678169, PMID 21173190, PMID 22409430, PMID 18238778, PMID 16460752, PMID 24549054, PMID 7772607, PMID 14702039, PMID 17974005